A KEGG organism pathway
Organism: Paucilactobacillus oligofermentans (Prokaryotes > Bacteria > Bacilli > Paucilactobacillus)
Genes are placed on KEGG's reference pathway by orthology. The organism may not use every step.

Reaction sequence 1
1) D-Fructose 6-phosphate => D-Glucosamine 6-phosphate. L-Glutamine + D-Fructose 6-phosphate <=> L-Glutamate + D-Glucosamine 6-phosphate (R00768, EC 2.6.1.16). Catalysed by glutamine---fructose-6-phosphate transaminase (isomerizing): glmS (LACOL_1351).
2) D-Glucosamine 6-phosphate => alpha-D-Glucosamine 1-phosphate. alpha-D-Glucosamine 1-phosphate <=> D-Glucosamine 6-phosphate (R02060, EC 5.4.2.10). Catalysed by phosphoglucosamine mutase: glmM (LACOL_1352).
3) alpha-D-Glucosamine 1-phosphate => N-Acetyl-alpha-D-glucosamine 1-phosphate. Acetyl-CoA + alpha-D-Glucosamine 1-phosphate <=> CoA + N-Acetyl-alpha-D-glucosamine 1-phosphate (R05332, EC 2.3.1.157). Catalysed by bifunctional UDP-N-acetylglucosamine pyrophosphorylase / glucosamine-1-phosphate N-acetyltransferase: glmU (LACOL_1540).
4) N-Acetyl-alpha-D-glucosamine 1-phosphate => UDP-N-acetyl-alpha-D-glucosamine. UTP + N-Acetyl-alpha-D-glucosamine 1-phosphate <=> Diphosphate + UDP-N-acetyl-alpha-D-glucosamine (R00416, EC 2.7.7.23). Catalysed by bifunctional UDP-N-acetylglucosamine pyrophosphorylase / glucosamine-1-phosphate N-acetyltransferase: glmU.
5) UDP-N-acetyl-alpha-D-glucosamine => UDP-N-acetyl-3-(1-carboxyvinyl)-D-glucosamine. Phosphoenolpyruvate + UDP-N-acetyl-alpha-D-glucosamine <=> UDP-N-acetyl-3-(1-carboxyvinyl)-D-glucosamine + Orthophosphate (R00660, EC 2.5.1.7). Catalysed by UDP-N-acetylglucosamine 1-carboxyvinyltransferase: LACOL_1300, LACOL_1530.
6) UDP-N-acetyl-3-(1-carboxyvinyl)-D-glucosamine => UDP-N-acetylmuramate. UDP-N-acetylmuramate + NAD+ <=> UDP-N-acetyl-3-(1-carboxyvinyl)-D-glucosamine + NADH + H+ (R03191, EC 1.3.1.98). Catalysed by UDP-N-acetylmuramate dehydrogenase: LACOL_1357. Alternatively: UDP-N-acetylmuramate + NADP+ <=> UDP-N-acetyl-3-(1-carboxyvinyl)-D-glucosamine + NADPH + H+ (R03192, EC 1.3.1.98). Catalysed by UDP-N-acetylmuramate dehydrogenase: LACOL_1357.

Reaction sequence 2
1) D-Glucose 1-phosphate => dTDP-glucose. dTTP + D-Glucose 1-phosphate <=> Diphosphate + dTDP-glucose (R02328, EC 2.7.7.24). Catalysed by glucose-1-phosphate thymidylyltransferase: LACOL_1597.
2) dTDP-glucose => dTDP-4-oxo-6-deoxy-D-glucose. dTDP-glucose <=> dTDP-4-oxo-6-deoxy-D-glucose + H2O (R06513, EC 4.2.1.46). Catalysed by dTDP-glucose 4,6-dehydratase: LACOL_1595.
3) dTDP-4-oxo-6-deoxy-D-glucose <=> dTDP-4-dehydro-beta-L-rhamnose (R06514, EC 5.1.3.13). Catalysed by dTDP-4-dehydrorhamnose 3,5-epimerase: LACOL_1596.
4) dTDP-4-dehydro-beta-L-rhamnose => dTDP-L-rhamnose. dTDP-L-rhamnose + NADP+ <=> dTDP-4-dehydro-beta-L-rhamnose + NADPH + H+ (R02777, EC 1.1.1.133). Catalysed by dTDP-4-dehydrorhamnose reductase: LACOL_1594.

Reaction sequence 3
1) alpha-D-Glucose => alpha-D-Glucose 6-phosphate. ATP + alpha-D-Glucose <=> ADP + alpha-D-Glucose 6-phosphate (R01786, EC 2.7.1.2). Catalysed by glucokinase: glcK (LACOL_0779).
2) alpha-D-Glucose 6-phosphate => D-Glucose 1-phosphate. D-Glucose 1-phosphate <=> alpha-D-Glucose 6-phosphate (R00959, EC 5.4.2.2). Catalysed by phosphoglucomutase: LACOL_1387.
3) D-Glucose 1-phosphate => UDP-glucose. UTP + D-Glucose 1-phosphate <=> Diphosphate + UDP-glucose (R00289, EC 2.7.7.9). Catalysed by UTP--glucose-1-phosphate uridylyltransferase: LACOL_1391.

Reaction sequence 4
1) alpha-D-Galactose => alpha-D-Galactose 1-phosphate. ATP + alpha-D-Galactose <=> ADP + alpha-D-Galactose 1-phosphate (R01092, EC 2.7.1.6). Catalysed by galactokinase: galK (LACOL_0218).
2) alpha-D-Galactose 1-phosphate => UDP-alpha-D-galactose. UDP-glucose + alpha-D-Galactose 1-phosphate <=> D-Glucose 1-phosphate + UDP-alpha-D-galactose (R00955, EC 2.7.7.12). Catalysed by UDPglucose--hexose-1-phosphate uridylyltransferase: galT (LACOL_0219).

Reaction sequence 5
1) UDP-glucose <=> UDP-alpha-D-galactose (R00291, EC 5.1.3.2). Catalysed by UDP-glucose 4-epimerase: galE (LACOL_0717), LACOL_1412.
2) UDP-alpha-D-galactose <=> UDP-alpha-D-galactofuranose (R00505, EC 5.4.99.9). Catalysed by UDP-galactopyranose mutase: glf (LACOL_0590).

Further reactions
D-Fructose 6-phosphate <=> D-Mannose 6-phosphate. D-Mannose 6-phosphate <=> D-Fructose 6-phosphate (R00772, EC 5.3.1.8). Catalysed by mannose-6-phosphate isomerase: pmi (LACOL_0639).
UDP-glucuronate => UDP-D-xylose. UDP-glucuronate <=> UDP-D-xylose + CO2 (R01384, EC 4.1.1.35). Catalysed by UDP-glucuronate decarboxylase: LACOL_1599.
UDP-N-acetyl-alpha-D-glucosamine <=> UDP-N-acetyl-D-mannosamine (R00420, EC 5.1.3.14). Catalysed by UDP-N-acetylglucosamine 2-epimerase (non-hydrolysing): mnaA (LACOL_0577).
alpha-D-Glucose 6-phosphate <=> D-Fructose 6-phosphate (R13199, EC 5.3.1.9). Catalysed by glucose-6-phosphate isomerase: pgi (LACOL_1335).
UDP-L-arabinose <=> UDP-L-arabinofuranose (R09009, EC 5.4.99.9). Catalysed by UDP-galactopyranose mutase: glf.
D-Fructose => D-Fructose 6-phosphate. ATP + D-Fructose <=> ADP + D-Fructose 6-phosphate (R00760, EC 2.7.1.4). Catalysed by fructokinase: gmuE (LACOL_0264).

This pathway is Biosynthesis of nucleotide sugars - Paucilactobacillus oligofermentans.
KEGG pathway lol01250
Class: Pathway map

Modules complete in this genome
UDP-Glc biosynthesis, Glc => UDP-Glc (M00549)
UDP-Gal biosynthesis, Gal => UDP-Gal (M00554)
dTDP-L-Rha biosynthesis, Glc-1P => dTDP-L-Rha (M00793)
UDP-GlcNAc biosynthesis, prokaryotes, Fru-6P => UDP-GlcNAc (M00909)
UDP-MurNAc biosynthesis, Fru-6P => UDP-MurNAc (M00995)
UDP-Galf biosynthesis, UDP-Glc => UDP-Galf (M01004)
